EMBL GEMs Peptoniphilus lacrimalis DSM 7455: Alternate Carbon Metabolism
Organism: Peptoniphilus lacrimalis DSM 7455
24 reactions and 17 genes.
The model file names no subsystems; reactions are grouped by the subsystem or pathway that their identifiers have in BiGG, VMH, KEGG or MetaCyc, so a group may be only a fragment of its pathway.

reaction | equation | compartment | EC | gene rule | PMID
N-acetylmuramate 6-phosphate hydrolase | N-acetylmuramate 6-phosphate + H2O => N-Acetyl-D-glucosamine 6-phosphate + D-Lactate | cytosol | 4.2.1.126 | - | -
N-acetylmannosamine 6-phosphate epimerase | N-Acetyl-D-mannosamine 6-phosphate <=> N-Acetyl-D-glucosamine 6-phosphate | cytosol | 5.1.3.9 | - | -
N-acetyl-D-mannosamine kinase | N-Acetyl-D-mannosamine + ATP => N-Acetyl-D-mannosamine 6-phosphate + ADP + H+ | cytosol | 2.7.1.60 | WP_009345918.1 | -
L-fucose isomerase | D Arabinose <=> D-Ribulose | cytosol | 5.3.1.3 | WP_019034584.1 | -
Arginine deiminase | L-Arginine + H2O => L-Citrulline + Ammonium | cytosol | 3.5.3.6 | WP_019034295.1 | -
Deoxyribokinase | ATP + Deoxyribose => 2-Deoxy-D-ribose 5-phosphate + ADP + H+ | cytosol | 2.7.1.15 | WP_019034773.1 | -
Deoxyribose-phosphate aldolase | 2-Deoxy-D-ribose 5-phosphate => Acetaldehyde + Glyceraldehyde 3-phosphate | cytosol | 4.1.2.4 | WP_019034433.1 | -
Tagatose-bisphosphate aldolase | D-Tagatose 1,6-biphosphate <=> Dihydroxyacetone phosphate + Glyceraldehyde 3-phosphate | cytosol | 4.1.2.40 | - | -
Alkaline phosphatase | Dihydroxyacetone phosphate + H2O => Dihydroxyacetone + Phosphate | cytosol | 3.1.3.2 | WP_019035254.1 | -
Glycerol-3-phosphate dehydrogenase (NADP) | Glycerol 3-phosphate + NADP+ <=> Dihydroxyacetone phosphate + H+ + NADPH | cytosol | 1.1.1.94 | WP_019034595.1 | -
Phosphopentomutase 2 (deoxyribose) | 2-Deoxy-D-ribose 1-phosphate <=> 2-Deoxy-D-ribose 5-phosphate | cytosol | 5.4.2.7 | - | -
Galactitol-1-phosphate dehydrogenase | Galactitol 1-phosphate + NAD+ <=> H+ + NADH + D-Tagatose 6-phosphate | cytosol | 1.1.1.251, 1.1.1. | - | -
Phosphofructokinase | ATP + D-Tagatose 6-phosphate => ADP + H+ + D-Tagatose 1,6-biphosphate | cytosol | 2.7.1.56 | WP_019034991.1 | -
Glycerol kinase | ATP + Glycerol => ADP + Glycerol 3-phosphate + H+ | cytosol | 2.7.1.30 | WP_019034163.1 | -
Hydroxypyruvate reductase (NADH) | H+ + Hydroxypyruvate + NADH => (R)-Glycerate + NAD+ | cytosol | 1.1.1.81 | WP_019035042.1 | -
Methylmalonyl-CoA decarboxylase | H+ + (S)-Methylmalonyl-CoA => CO2 + Propanoyl-CoA | cytosol | 4.1.1.9 | - | -
Propanoyl-CoA: succinate CoA-transferase | Propanoyl-CoA + Succinate => Propionate (n-C3:0) + Succinyl-CoA | cytosol | 2.8.3.1 | WP_019034779.1 | -
Acetate-CoA ligase (ADP-forming) | ATP + CoA + Propionate (n-C3:0) => ADP + Phosphate + Propanoyl-CoA | cytosol | 6.2.1.13 | - | -
Phosphate acetyltransferase | Phosphate + Propanoyl-CoA => CoA + Propanoyl phosphate | cytosol | 2.3.1.8 | WP_019034988.1 | -
Propionate kinase | ADP + Propanoyl phosphate <=> ATP + Propionate (n-C3:0) | cytosol | 2.7.2.15 | WP_019034555.1 | -
Phosphoglucomutase | D-Glucose 1-phosphate <=> D-Glucose 6-phosphate | cytosol | 5.4.2.5 | WP_019034242.1 or WP_019034491.1 or WP_019034981.1 | -
Phosphomannomutase | D-Mannose 1-phosphate <=> D-Mannose 6-phosphate | cytosol | 5.4.2.8 | WP_019034823.1 | -
Ribose 5-phosphate phosphatase | H2O + Alpha-D-Ribose 5-phosphate => Phosphate + D-Ribose | periplasm | - | - | -
Ribokinase | ATP + D-Ribose => ADP + H+ + Alpha-D-Ribose 5-phosphate | cytosol | 2.7.1.15 | WP_019034773.1 | -